Oxford Tomato Core Model (nadinetoepfer/mmon-gcm): genome-scale metabolic model of an organism or community that the file does not name
File PlantCoreMetabolism_v1_2_2_3fbc.xml in the GitHub repository nadinetoepfer/mmon-gcm.

The model has 821 reactions, 776 metabolites and 6 genes. Metabolites by compartment: plastid 272, cytoplasm 218, mitochondrion 118, peroxisome 46, biomass 40, vacuole 39, pool 16, extracellular 14, mitochondrion innermembrane interacting with cristal space 4, mitochondrion innermembrane interacting with inter membrane space 4, endoplasmic reticulum 3, thylakoid 1, mitochondrial intermembrane space 1.

Subsystems (reactions, genes):
- Reactions with no subsystem: 389, 6
- palmitate biosynthesis II (bacteria and plants): 28, 0
- TCA cycle variation IV: 23, 0
- tRNA charging pathway: 20, 0
- Calvin-Benson-Bassham cycle: 18, 0
- Exchange and demand reactions: 17, 0
- glycolysis IV (plant cytosol): 10, 0
- histidine biosynthesis: 10, 0
- photorespiration: 9, 0
- guanosine nucleotides less_thanigreater_thande novoless_than/igreater_than biosynthesis: 8, 0
- arginine biosynthesis II (acetyl cycle): 7, 0
- chorismate biosynthesis: 7, 0
- adenosine nucleotides less_thanigreater_thande novoless_than/igreater_than biosynthesis: 7, 0
- lysine biosynthesis VI: 6, 0
- tryptophan biosynthesis: 6, 0
- arginine degradation VI (arginase 2 pathway): 6, 0
- chlorophyll cycle: 6, 0
- pentose phosphate pathway (oxidative branch): 6, 0
- leucine biosynthesis: 5, 0
- tyrosine degradation I: 5, 0
- ascorbate glutathione cycle: 5, 0
- valine biosynthesis: 5, 0
- antheraxanthin and violaxanthin biosynthesis: 4, 0
- NAD/NADH phosphorylation and dephosphorylation: 4, 0
- GDP-mannose biosynthesis II: 4, 0
- &beta: 4, 0
- -alanine biosynthesis II: 4, 0
- β-alanine biosynthesis II: 4, 0
- cysteine biosynthesis I: 4, 0
- 5-aminoimidazole ribonucleotide biosynthesis II: 4, 0
- valine degradation I: 4, 0
- inosine-5'-phosphate biosynthesis I: 4, 0
- inosine-5'-phosphate  biosynthesis I: 4, 0
- nitrate reduction VI (assimilatory): 4, 0
- homoserine biosynthesis: 4, 0
- aerobic respiration -- electron donor II: 4, 0
- C4 photosynthetic carbon assimilation cycle: 4, 0
- uridine-5'-phosphate biosynthesis: 4, 0
- sucrose degradation III: 4, 0
- glucose and glucose-1-phosphate degradation: 4, 0
- alanine biosynthesis II: 3, 0
- isoleucine biosynthesis IV: 3, 0
- serine biosynthesis: 3, 0
- aerobic respiration -- electron donor III: 3, 0
- leucine degradation I: 3, 0
- fatty acid biosynthesis initiation I: 3, 0
- removal of superoxide radicals: 3, 0
- salvage pathways of purine nucleosides II (plant): 3, 0
- isoleucine degradation I: 3, 0
- cyanate degradation: 3, 0
- oxidative ethanol degradation I: 3, 0
- lysine degradation II: 3, 0
- starch degradation: 3, 0
- formaldehyde oxidation V (tetrahydrofolate pathway): 3, 0
- UDP-D-glucuronate biosynthesis (from less_thanigreater_thanmyoless_than/igreater_than-inositol): 3, 0
- formaldehyde assimilation III (dihydroxyacetone cycle): 3, 0
- photosynthesis light reactions: 3, 0
- pyrimidine ribonucleotides interconversion: 3, 0
- methylerythritol phosphate pathway: 2, 0
- glycogen biosynthesis I (from ADP-D-Glucose): 2, 0
- glyoxylate cycle: 2, 0
- 4-aminobutyrate degradation I: 2, 0
- CDP-diacylglycerol biosynthesis II: 2, 0
- salvage pathways of pyrimidine ribonucleotides: 2, 0
- TCA cycle variation III (eukaryotic): 2, 0
- methionine biosynthesis I: 2, 0
- coniferin metabolism: 2, 0
- formate oxidation to COless_thansubgreater_than2less_than/subgreater_than: 2, 0
- isoleucine degradation II: 2, 0
- tyrosine biosynthesis III: 2, 0
- folate transformations: 2, 0
- pyruvate fermentation to acetate II: 2, 0
- sulfate reduction II (assimilatory): 2, 0
- glutathione redox reactions II: 2, 0
- tetrahydrofolate biosynthesis I: 2, 0
- sucrose biosynthesis: 2, 0
- triacylglycerol biosynthesis: 2, 0
- phosphatidylcholine biosynthesis II: 2, 0
- choline biosynthesis I: 2, 0
- ammonia assimilation cycle II: 2, 0
- leucine degradation III: 2, 0
- tyrosine biosynthesis I: 2, 0
- methionine biosynthesis II: 2, 0
- acetate conversion to acetyl-CoA: 2, 0
- homocysteine and cysteine interconversion: 2, 0
- phosphatidylcholine biosynthesis IV: 1, 0
- mevalonate pathway: 1, 0
- glycine biosynthesis III: 1, 0
- fructan degradation: 1, 0
- less_thanigreater_thanmyoless_than/igreater_than-inositol biosynthesis: 1, 0
- urea degradation II: 1, 0
- hypoglycin biosynthesis: 1, 0
- urea cycle: 1, 0
- tyrosine biosynthesis II: 1, 0
- proline degradation II: 1, 0
- less_thanigreater_thanSless_than/igreater_than-adenosyl-L-methionine cycle: 1, 0
- 2'-deoxymugineic acid phytosiderophore biosynthesis: 1, 0
- L-cysteine degradation II: 1, 0
- superpathway of glyoxylate cycle: 1, 0
- cellulose biosynthesis: 1, 0
- sulfate activation for sulfonation: 1, 0
- nitrate reduction II (assimilatory): 1, 0
- glutathione redox reactions I: 1, 0
- asparagine degradation I: 1, 0
- Choline biosynthesis: 1, 0
- GDP-glucose biosynthesis: 1, 0
- UDP-D-xylose biosynthesis: 1, 0
- PC biosynthesis: 1, 0
- PE biosynthesis: 1, 0
- mevalonate degradation: 1, 0
- glutamate degradation IV: 1, 0
- glycine biosynthesis IV: 1, 0
- threonine biosynthesis from homoserine: 1, 0
- sucrose degradation I: 1, 0
- galactose degradation II: 1, 0
- glutamate dependent acid resistance: 1, 0
- citrulline degradation: 1, 0
- inosine-5'-phosphate biosynthesis II: 1, 0
- asparagine biosynthesis II: 1, 0
- proline biosynthesis: 1, 0
- thioredoxin pathway: 1, 0
- xylan biosynthesis: 1, 0
- PRPP biosynthesis I: 1, 0
- alanine degradation II (to D-lactate): 1, 0
- gluconeogenesis: 1, 0
- chlorophyll less_thanigreater_thanaless_than/igreater_than biosynthesis I: 1, 0
- sulfite oxidation IV: 1, 0
- Fe(III)-reduction and Fe(II) transport: 1, 0
- phosphatidylethanolamine biosynthesis II: 1, 0
- formylTHF biosynthesis II: 1, 0
- acetyl-CoA biosynthesis (from citrate): 1, 0
- phenylalanine biosynthesis II: 1, 0
- citrulline biosynthesis: 1, 0
- lipid-independent phytate biosynthesis: 1, 0
- oxidative ethanol degradation III: 1, 0

Biomass reaction Biomass_tx: 0.167373 pHIS [biomass] + 0.145426 pILE [biomass] + 0.236522 pTHR [biomass] + 0.177173 pARG [biomass] + 0.144716 pASN [biomass] + 1.8 K [biomass] + 0.226147 pGLU [biomass] + 0.198098 pPHE [biomass] + 0.132549 pGLN [biomass] + 0.207132 pTYR [biomass] + 0.142032 pMET [biomass] + 0.385554 pASP [biomass] + 0.158572 pVAL [biomass] + 0.341537 pLYS [biomass] + 0.33684 pSER [biomass] + 0.230941 pGLY [biomass] + 0.232604 pALA [biomass] + 0.00534007 pLEU [biomass] + 0.88 Ca [biomass] + 0.58 Mg [biomass] => X_Biomass [pool]

Biomass reaction AraCoreBiomass: 0.237379 pPHE [biomass] + 0.317162 sGLU [biomass] + 0.206566 pGLY [biomass] + 0.364526 pSER [biomass] + 0.348854 sGLN [biomass] + 0.248709 pARG [biomass] + 0.455158 sALA [biomass] + 0.45611 pALA [biomass] + 0.88 Ca [biomass] + 0.58 Mg [biomass] + 0.256442 pLYS [biomass] + 1.8 K [biomass] + 0.771152 FattyAcid [biomass] + 0.263721 sCIT [biomass] + 0.165404 pTYR [biomass] + 0.244231 pASP [biomass] + 0.244231 pASN [biomass] + 0.0963597 sGABA [biomass] + 0.066457 sSUC [biomass] + 0.0936481 sASP [biomass] + 0.140571 sSUCROSE [biomass] + 0.359404 pLEU [biomass] + 0.429659 sMAL [biomass] + 0.0787758 pHIS [biomass] + 0.164931 pILE [biomass] + 5.24035 Cellulose [biomass] + 1.13494 Xylan [biomass] + 0.206566 pTHR [biomass] + 0.29439 pGLN [biomass] + 0.737378 Starch [biomass] + 0.108684 pMET [biomass] + 0.352527 Glycerol [biomass] + 0.00569181 sFUM [biomass] + 0.312042 pVAL [biomass] + 0.29439 pGLU [biomass] => X_Biomass [pool]